# De Novo Triacylglycerol Biosynthesis TG(14:1(9Z)/18:0/20:0) (SMP0095845, PW096868)

Organism: Drosophila melanogaster
Category: Metabolic

## Summary
A triglyceride (TG, triacylglycerol, TAG, or triacylglyceride) is an ester derived from glycerol and three fatty acids. Triglycerides are the main constituents of body fat in humans and other animals, as well as vegetable fat (Wikipedia). De novo biosynthesis of triglycerides is also known as the phosphatidic acid pathway. All membrane-localized enzymes are coloured dark green in the image. First, dihydroxyacetone phosphate (or glycerone phosphate) from glycolysis is used by the cytoplasmic enzyme glycerol-3-phosphate dehydrogenase [NAD(+)] to synthesize sn-glycerol 3-phosphate. Second, the mitochondrial outer membrane enzyme glycerol-3-phosphate acyltransferase esterifies an acyl-group to the sn-1 position of sn-glycerol 3-phosphate to form 1-acyl-sn-glycerol 3-phosphate (lysophosphatidic acid or LPA). The next three steps are localized to the endoplasmic reticulum membrane. The enzyme 1-acyl-sn-glycerol-3-phosphate acyltransferase converts LPA into phosphatidic acid (1,2-diacyl-sn-glycerol 3-phosphate) by esterifying an acyl-group to the sn-2 position of the glycerol backbone. Next, phosphatidate phosphatase catalyzes the conversion of phosphatidic acid into diacylglycerol. Last, the enzyme diacylglycerol O-acyltransferase synthesizes triacylglycerol from diacylglycerol and a fatty acyl-CoA.

## Reactions and transport
1. NADH + Dihydroxyacetone phosphate + Hydrogen Ion => NAD + Glycerol 3-phosphate; catalyst: Glycerol-3-phosphate dehydrogenase [NAD(+)], cytoplasmic (Gpdh)
2. Myristoleoyl-CoA + Glycerol 3-phosphate => Coenzyme A + LPA(14:1(9Z)/0:0); catalyst: BcDNA.GH07066 (mino)
3. Transport: LPA(14:1(9Z)/0:0) [Mitochondrial Outer Membrane] => LPA(14:1(9Z)/0:0) [Endoplasmic Reticulum Membrane]
4. Stearoyl-CoA + LPA(14:1(9Z)/0:0) => Coenzyme A + PA(14:1(9Z)/18:0); catalyst: 1-acyl-sn-glycerol-3-phosphate acyltransferase (Agpat1)
5. Water + PA(14:1(9Z)/18:0) => DG(14:1(9Z)/18:0/0:0) + Phosphate; catalyst: Phosphatidate phosphatase (wun)
6. Eicosanoyl-CoA + DG(14:1(9Z)/18:0/0:0) => Coenzyme A + TG(14:1(9Z)/18:0/20:0); catalyst: O-acyltransferase (CG8112)

## Linked pathways
Glycolysis via Dihydroxyacetone phosphate

## Proteins
Putative phosphatidate phosphatase (wun, Q9V576); BcDNA.GH07066 (mino, Q9Y137); O-acyltransferase (CG8112, Q8MYW9); 1-acyl-sn-glycerol-3-phosphate acyltransferase (Agpat1, Q9VYJ4); Glycerol-3-phosphate dehydrogenase [NAD(+)], cytoplasmic (Gpdh, Q9VML0)

## Metabolites
Coenzyme A; DG(14:1(9Z)/18:0/0:0); Dihydroxyacetone phosphate; Eicosanoyl-CoA; Glycerol 3-phosphate; Hydrogen Ion; LPA(14:1(9Z)/0:0); Myristoleoyl-CoA; NAD; NADH; PA(14:1(9Z)/18:0); Phosphate; Stearoyl-CoA; TG(14:1(9Z)/18:0/20:0); Water

## References
PMID 8944226, PMID 21676256